De Novo Triacylglycerol Biosynthesis TG(i-22:0/21:0/i-13:0) (SMP0148951)

Organism: Mus musculus
Category: Metabolite Pathway / Metabolic

Summary
A triglyceride (TG, triacylglycerol, TAG, or triacylglyceride) is an ester derived from glycerol and three fatty acids. Triglycerides are the main constituents of body fat in humans and other animals, as well as vegetable fat. They are also present in the blood to enable the bidirectional transference of adipose fat and blood glucose from the liver, and are a major component of human skin oils. (Wikipedia) De novo biosynthesis of triglycerides is also known as the phosphatidic acid pathway, and it is mainly associated with the liver and adipose tissue. All membrane-localized enzymes are coloured dark green in the image. First, dihydroxyacetone phosphate (or glycerone phosphate) from glycolysis is used by the cytosolic enzyme glycerol-3-phosphate dehydrogenase [NAD(+)] to synthesize sn-glycerol 3-phosphate. Second, the mitochondrial outer membrane enzyme glycerol-3-phosphate acyltransferase esterifies an acyl-group to the sn-1 position of sn-glycerol 3-phosphate to form 1-acyl-sn-glycerol 3-phosphate (lysophosphatidic acid or LPA). The next three steps are localized to the endoplasmic reticulum membrane. The enzyme 1-acyl-sn-glycerol-3-phosphate acyltransferase converts LPA into phosphatidic acid (1,2-diacyl-sn-glycerol 3-phosphate) by esterifying an acyl-group to the sn-2 position of the glycerol backbone. Next, magnesium-dependent phosphatidate phosphatase catalyzes the conversion of phosphatidic acid into diacylglycerol. Last, the enzyme diacylglycerol O-acyltransferase synthesizes triacylglycerol from diacylglycerol and a fatty acyl-CoA.

Reactions among these elements
1. Dihydroxyacetone phosphate + NADH => Glycerol 3-phosphate + NAD; enzyme: Glycerol-3-phosphate dehydrogenase [NAD(+)], cytoplasmic (Gpd1)
2. Isodocosanoyl-CoA + Glycerol 3-phosphate => Coenzyme A + LysoPA(i-22:0/0:0); enzyme: Glycerol-3-phosphate acyltransferase (Gpam)
3. LysoPA(i-22:0/0:0) + Heneicosanoyl-CoA => Coenzyme A + PA(i-22:0/21:0); enzyme: 1-Acyl-sn-glycerol-3-phosphate acyltransferase
4. PA(i-22:0/21:0) + Water => DG(i-22:0/21:0/0:0) + Phosphate; enzyme: Phosphatidate phosphatase
5. DG(i-22:0/21:0/0:0) + Isotridecanoyl-CoA => TG(i-22:0/21:0/i-13:0) + Coenzyme A; enzyme: Diacylglycerol O-acyltransferase

Proteins
Glycerol-3-phosphate dehydrogenase [NAD(+)], cytoplasmic (Gpd1, P13707)

Metabolites
Coenzyme A; DG(i-22:0/21:0/0:0); Dihydroxyacetone phosphate; Glycerol 3-phosphate; Heneicosanoyl-CoA; Hydrogen Ion; Isodocosanoyl-CoA; Isotridecanoyl-CoA; LysoPA(i-22:0/0:0); NAD; NADH; PA(i-22:0/21:0); Phosphate; TG(i-22:0/21:0/i-13:0); Water

References
PMID 3027100, PMID 3755721, PMID 3015943, PMID 1721057, PMID 16682971, PMID 16141072, PMID 9299423, PMID 14656967, PMID 15367102, PMID 11792863, PMID 11138012, PMID 9789033